iEco1053_core (laurashub/BMI206IndividualProject): Transport, Outer Membrane Porin (part 2 of 2)
Organism: an organism or community that the file does not name
247 reactions and 5 genes.

123. Glycine betaine transport via diffusion (extracellular to periplasm)
   Glycine betaine [extracellular] <=> Glycine betaine [periplasm]
   Genes: (ABE337) or (ABEc51) or (ABU178b0) or (ABE1c99)

124. Glycerol-2-phosphate transport via diffusion (extracellular to periplasm)
   Glycerol 2-phosphate [extracellular] <=> Glycerol 2-phosphate [periplasm]
   Genes: (ABE337) or (ABEc51) or (ABU178b0) or (ABE1c99)

125. Glycerol-3-phosphate transport via diffusion (extracellular to periplasm)
   Glycerol 3-phosphate [extracellular] <=> Glycerol 3-phosphate [periplasm]
   Genes: (ABE337) or (ABEc51) or (ABU178b0) or (ABE1c99)

126. D-glycerate transport via diffusion (extracellular to periplasm)
   (R)-Glycerate [extracellular] <=> (R)-Glycerate [periplasm]
   Genes: (ABE337) or (ABEc51) or (ABU178b0) or (ABE1c99)

127. glycolate transport via diffusion (extracellular to periplasm)
   Glycolate [extracellular] <=> Glycolate [periplasm]
   Genes: (ABE337) or (ABEc51) or (ABU178b0) or (ABE1c99)

128. glycerol transport via diffusion (extracellular to periplasm)
   Glycerol [extracellular] <=> Glycerol [periplasm]
   Genes: (ABE337) or (ABEc51) or (ABU178b0) or (ABE1c99)

129. Glycine transport via diffusion (extracellular to periplasm)
   Glycine [extracellular] <=> Glycine [periplasm]
   Genes: (ABE337) or (ABEc51) or (ABU178b0) or (ABE1c99)

130. GMP transport via diffusion (extracellular to periplasm)
   GMP [extracellular] <=> GMP [periplasm]
   Genes: (ABE337) or (ABEc51) or (ABU178b0) or (ABE1c99)

131. guanosine transport via diffusion (extracellular to periplasm)
   Guanosine [extracellular] <=> Guanosine [periplasm]
   Genes: (ABE337) or (ABEc51) or (ABU178b0) or (ABE1c99)

132. glutathione (ox) transport via diffusion (extracellular to periplasm)
   Oxidized glutathione [extracellular] <=> Oxidized glutathione [periplasm]
   Genes: (ABE337) or (ABEc51) or (ABU178b0) or (ABE1c99)

133. glutathione transport via diffusion (extracellular to periplasm)
   Reduced glutathione [extracellular] <=> Reduced glutathione [periplasm]
   Genes: (ABE337) or (ABEc51) or (ABU178b0) or (ABE1c99)

134. GTP transport via diffusion (extracellular to periplasm)
   GTP [extracellular] <=> GTP [periplasm]
   Genes: (ABE337) or (ABEc51) or (ABU178b0) or (ABE1c99)

135. hydrogen peroxide transport via diffusion (external)
   Hydrogen peroxide [extracellular] <=> Hydrogen peroxide [periplasm]
   Genes: (ABE337) or (ABEc51) or (ABU178b0) or (ABE1c99)

136. h2s transport via diffusion (extracellular to periplasm)
   Hydrogen sulfide [extracellular] <=> Hydrogen sulfide [periplasm]
   Genes: (ABE337) or (ABEc51) or (ABU178b0) or (ABE1c99)

137. hydrogen transport via diffusion (extracellular to periplasm)
   H2 [extracellular] <=> H2 [periplasm]
   Genes: (ABE337) or (ABEc51) or (ABU178b0) or (ABE1c99)

138. 3-hydroxycinnamic acid transport via diffusion (extracellular to periplasm)
   3-hydroxycinnamic acid [extracellular] <=> 3-hydroxycinnamic acid [periplasm]
   Genes: (ABE337) or (ABEc51) or (ABU178b0) or (ABE1c99)

139. mercury (Hg+2) transport via diffusion (extracellular to periplasm)
   Hg2+ [extracellular] <=> Hg2+ [periplasm]
   Genes: (ABE337) or (ABEc51) or (ABU178b0) or (ABE1c99)

140. L-histidine transport via diffusion (extracellular to periplasm)
   L-Histidine [extracellular] <=> L-Histidine [periplasm]
   Genes: (ABE337) or (ABEc51) or (ABU178b0) or (ABE1c99)

141. L-homoserine transport via diffusion (extracellular to periplasm)
   L-Homoserine [extracellular] <=> L-Homoserine [periplasm]
   Genes: (ABE337) or (ABEc51) or (ABU178b0) or (ABE1c99)

142. 3-(3-hydroxyphenyl)propionate transport via diffusion (extracellular to periplasm)
   3-(3-hydroxy-phenyl)propionate [extracellular] <=> 3-(3-hydroxy-phenyl)propionate [periplasm]
   Genes: (ABE337) or (ABEc51) or (ABU178b0) or (ABE1c99)

143. proton transport via diffusion (extracellular to periplasm)
   H+ [extracellular] <=> H+ [periplasm]
   Genes: (ABEc51) or (ABU178b0) or (ABE1c99) or (ABE337)

144. Hexanoate transport via diffusion (extracellular to periplasm)
   Hexanoate (n-C6:0) [extracellular] <=> Hexanoate (n-C6:0) [periplasm]
   Genes: (ABE337) or (ABEc51) or (ABU178b0) or (ABE1c99)

145. Hypoxanthine transport via diffusion (extracellular to periplasm)
   Hypoxanthine [extracellular] <=> Hypoxanthine [periplasm]
   Genes: (ABE337) or (ABEc51) or (ABU178b0) or (ABE1c99)

146. L-idonate transport via diffusion (extracellular to periplasm)
   L-Idonate [extracellular] <=> L-Idonate [periplasm]
   Genes: (ABE337) or (ABEc51) or (ABU178b0) or (ABE1c99)

147. L-isoleucine transport via diffusion (extracellular to periplasm)
   L-Isoleucine [extracellular] <=> L-Isoleucine [periplasm]
   Genes: (ABE337) or (ABEc51) or (ABU178b0) or (ABE1c99)

148. IMP transport via diffusion (extracellular to periplasm)
   IMP [extracellular] <=> IMP [periplasm]
   Genes: (ABE337) or (ABEc51) or (ABU178b0) or (ABE1c99)

149. Indole transport via diffusion (extracellular to periplasm)
   Indole [extracellular] <=> Indole [periplasm]
   Genes: (ABE337) or (ABEc51) or (ABU178b0) or (ABE1c99)

150. inositol transport via diffusion (extracellular to periplasm)
   myo-Inositol [extracellular] <=> myo-Inositol [periplasm]
   Genes: (ABE337) or (ABEc51) or (ABU178b0) or (ABE1c99)

151. isethionate transport via diffusion (extracellular to periplasm)
   Isethionic acid [extracellular] <=> Isethionic acid [periplasm]
   Genes: (ABE337) or (ABEc51) or (ABU178b0) or (ABE1c99)

152. potassium transport via diffusion (extracellular to periplasm)
   potassium [extracellular] <=> potassium [periplasm]
   Genes: (ABE337) or (ABEc51) or (ABU178b0) or (ABE1c99)

153. Lactose transport via diffusion (extracellular to periplasm)
   Lactose [extracellular] <=> Lactose [periplasm]
   Genes: (ABE337) or (ABEc51) or (ABU178b0) or (ABE1c99)

154. L-leucine transport via diffusion (extracellular to periplasm)
   L-Leucine [extracellular] <=> L-Leucine [periplasm]
   Genes: (ABE337) or (ABEc51) or (ABU178b0) or (ABE1c99)

155. L-lysine transport via diffusion (extracellular to periplasm)
   L-Lysine [extracellular] <=> L-Lysine [periplasm]
   Genes: (ABE337) or (ABEc51) or (ABU178b0) or (ABE1c99)

156. L-Lyxose transport via diffusion (extracellular to periplasm)
   L-Lyxose [extracellular] <=> L-Lyxose [periplasm]
   Genes: (ABE337) or (ABEc51) or (ABU178b0) or (ABE1c99)

157. L-lactate transport via diffusion (extracellular to periplasm)
   L-Lactate [extracellular] <=> L-Lactate [periplasm]
   Genes: NONE

158. D-Malate transport via diffusion (extracellular to periplasm)
   D-Malate [extracellular] <=> D-Malate [periplasm]
   Genes: (ABU178b0) or (ABEc51) or (ABE1c99) or (ABE337)

159. Malate transport via diffusion (extracellular to periplasm)
   L-Malate [extracellular] <=> L-Malate [periplasm]
   Genes: (ABE337) or (ABEc51) or (ABU178b0) or (ABE1c99)

160. Mannose 6-phosphate transport via diffusion (extracellular to periplasm)
   D-Mannose 6-phosphate [extracellular] <=> D-Mannose 6-phosphate [periplasm]
   Genes: (ABE337) or (ABEc51) or (ABU178b0) or (ABE1c99)

161. 2-O-alpha-mannosyl-D-glycerate transport via diffusion (extracellular to periplasm)
   2(alpha-D-Mannosyl)-D-glycerate [extracellular] <=> 2(alpha-D-Mannosyl)-D-glycerate [periplasm]
   Genes: (ABE337) or (ABEc51) or (ABU178b0) or (ABE1c99)

162. D-mannose transport via diffusion (extracellular to periplasm)
   D-Mannose [extracellular] <=> D-Mannose [periplasm]
   Genes: (ABE337) or (ABEc51) or (ABU178b0) or (ABE1c99)

163. melibiose transport via diffusion (extracellular to periplasm)
   Melibiose [extracellular] <=> Melibiose [periplasm]
   Genes: (ABE337) or (ABEc51) or (ABU178b0) or (ABE1c99)

164. D-methionine transport via diffusion (extracellular to periplasm)
   D-Methionine [extracellular] <=> D-Methionine [periplasm]
   Genes: (ABE337) or (ABEc51) or (ABU178b0) or (ABE1c99)

165. L-methionine S-oxide diffusion (extracellular)
   L-Methionine Sulfoxide [extracellular] <=> L-Methionine Sulfoxide [periplasm]
   Genes: (ABE337) or (ABEc51) or (ABU178b0) or (ABE1c99)

166. L-methionine R-oxide diffusion (extracellular)
   L-methionine-R-sulfoxide [extracellular] <=> L-methionine-R-sulfoxide [periplasm]
   Genes: (ABE337) or (ABEc51) or (ABU178b0) or (ABE1c99)

167. L-methionine transport via diffusion (extracellular to periplasm)
   L-Methionine [extracellular] <=> L-Methionine [periplasm]
   Genes: (ABE337) or (ABEc51) or (ABU178b0) or (ABE1c99)

168. magnesium (Mg+2) transport via diffusion (extracellular to periplasm)
   magnesium [extracellular] <=> magnesium [periplasm]
   Genes: (ABE337) or (ABEc51) or (ABU178b0) or (ABE1c99)

169. S-methyl-L-methionine transport via diffusion (extracellular to periplasm)
   S-Methyl-L-methionine [extracellular] <=> S-Methyl-L-methionine [periplasm]
   Genes: (ABE337) or (ABEc51) or (ABU178b0) or (ABE1c99)

170. mannitol transport via diffusion (extracellular to periplasm)
   D-Mannitol [extracellular] <=> D-Mannitol [periplasm]
   Genes: (ABE337) or (ABEc51) or (ABU178b0) or (ABE1c99)

171. Manganese (Mn+2) transport via diffusion (extracellular to periplasm)
   Mn2+ [extracellular] <=> Mn2+ [periplasm]
   Genes: (ABE337) or (ABEc51) or (ABU178b0) or (ABE1c99)

172. molybdate transport via diffusion (extracellular to periplasm)
   Molybdate [extracellular] <=> Molybdate [periplasm]
   Genes: (ABE337) or (ABEc51) or (ABU178b0) or (ABE1c99)

173. methanesulfonate transport via diffusion (extracellular to periplasm)
   methanesulfonate [extracellular] <=> methanesulfonate [periplasm]
   Genes: (ABE337) or (ABEc51) or (ABU178b0) or (ABE1c99)

174. nitrious oxide transport via diffusion (extracellular to periplasm)
   Nitrous oxide [extracellular] <=> Nitrous oxide [periplasm]
   Genes: (ABE337) or (ABEc51) or (ABU178b0) or (ABE1c99)

175. Nicotinic acid transport via diffusion (extracellular to periplasm)
   Nicotinate [extracellular] <=> Nicotinate [periplasm]
   Genes: (ABE337) or (ABEc51) or (ABU178b0) or (ABE1c99)

176. sodium transport via diffusion (extracellular to periplasm)
   Sodium [extracellular] <=> Sodium [periplasm]
   Genes: (ABE337) or (ABEc51) or (ABU178b0) or (ABE1c99)

177. ammonia transport via diffusion (extracellular to periplasm)
   Ammonium [extracellular] <=> Ammonium [periplasm]
   Genes: (ABE337) or (ABEc51) or (ABU178b0) or (ABE1c99)

178. nickel transport via diffusion (extracellular to periplasm)
   nickel [extracellular] <=> nickel [periplasm]
   Genes: (ABE337) or (ABEc51) or (ABU178b0) or (ABE1c99)

179. NMN transport via diffusion (extracellular to periplasm)
   NMN [extracellular] <=> NMN [periplasm]
   Genes: (ABE337) or (ABEc51) or (ABU178b0) or (ABE1c99)

180. nitrite transport via diffusion (extracellular to periplasm)
   Nitrite [extracellular] <=> Nitrite [periplasm]
   Genes: (ABE337) or (ABEc51) or (ABU178b0) or (ABE1c99)

181. nitrate transport via diffusion (extracellular to periplasm)
   Nitrate [extracellular] <=> Nitrate [periplasm]
   Genes: (ABE337) or (ABEc51) or (ABE1c99) or (ABU178b0)

182. nitric oxide transport via diffusion (extracellular to periplasm)
   Nitric oxide [extracellular] <=> Nitric oxide [periplasm]
   Genes: (ABE337) or (ABEc51) or (ABU178b0) or (ABE1c99)

183. superoxide anion transport via diffusion (extracellular to periplasm)
   Superoxide anion [extracellular] <=> Superoxide anion [periplasm]
   Genes: (ABE337) or (ABEc51) or (ABU178b0) or (ABE1c99)

184. oxygen transport via diffusion (extracellular to periplasm)
   O2 [extracellular] <=> O2 [periplasm]
   Genes: (ABE337) or (ABEc51) or (ABU178b0) or (ABE1c99)

185. Octanoate transport via diffusion (extracellular to periplasm)
   octanoate (n-C8:0) [extracellular] <=> octanoate (n-C8:0) [periplasm]
   Genes: (ABE337) or (ABEc51) or (ABU178b0) or (ABE1c99)

186. ornithine transport via diffusion (extracellular to periplasm)
   Ornithine [extracellular] <=> Ornithine [periplasm]
   Genes: (ABE337) or (ABEc51) or (ABU178b0) or (ABE1c99)

187. Orotate transport via diffusion (extracellular to periplasm)
   Orotate [extracellular] <=> Orotate [periplasm]
   Genes: (ABU178b0) or (ABEc51) or (ABE337) or (ABE1c99)

188. phenethylacetaldehyde transport via diffusion (extracellular to periplasm)
   Phenylacetaldehyde [extracellular] <=> Phenylacetaldehyde [periplasm]
   Genes: (ABE337) or (ABEc51) or (ABU178b0) or (ABE1c99)

189. phenethylamine transport via diffusion (extracellular to periplasm)
   Phenethylamine [extracellular] <=> Phenethylamine [periplasm]
   Genes: (ABE337) or (ABEc51) or (ABU178b0) or (ABE1c99)

190. L-phenylalanine transport via diffusion (extracellular to periplasm)
   L-Phenylalanine [extracellular] <=> L-Phenylalanine [periplasm]
   Genes: (ABE337) or (ABEc51) or (ABU178b0) or (ABE1c99)

191. phosphate transport via diffusion (extracellular to periplasm)
   Phosphate [extracellular] <=> Phosphate [periplasm]
   Genes: (ABE337) or (ABEc51) or (ABU178b0) or (ABE1c99)

192. Pantothenate transport via diffusion (extracellular to periplasm)
   (R)-Pantothenate [extracellular] <=> (R)-Pantothenate [periplasm]
   Genes: (ABE337) or (ABEc51) or (ABU178b0) or (ABE1c99)

193. propanal transport via diffusion (extracellular to periplasm)
   Propanal [extracellular] <=> Propanal [periplasm]
   Genes: (ABE337) or (ABEc51) or (ABU178b0) or (ABE1c99)

194. propionate transport via diffusion
   Propionate (n-C3:0) [extracellular] <=> Propionate (n-C3:0) [periplasm]
   Genes: (ABU178b0) or (ABEc51) or (ABE1c99) or (ABE337)

195. 3-phenylpropionate transport via diffusion (extracellular to periplasm)
   Phenylpropanoate [extracellular] <=> Phenylpropanoate [periplasm]
   Genes: (ABE337) or (ABEc51) or (ABU178b0) or (ABE1c99)

196. Phosphonate transport via diffusion (extracellular to periplasm)
   Phosphonate [extracellular] <=> Phosphonate [periplasm]
   Genes: (ABE337) or (ABEc51) or (ABU178b0) or (ABE1c99)

197. L-Prolinylglycine transport via diffusion (extracellular to periplasm)
   L-Prolinylglycine [extracellular] <=> L-Prolinylglycine [periplasm]
   Genes: (ABE337) or (ABEc51) or (ABU178b0) or (ABE1c99)

198. L-proline transport via diffusion (extracellular to periplasm)
   L-Proline [extracellular] <=> L-Proline [periplasm]
   Genes: (ABE337) or (ABEc51) or (ABU178b0) or (ABE1c99)

199. psicoselysine transporter via diffusion (extracellular)
   psicoselysine [extracellular] <=> psicoselysine [periplasm]
   Genes: (ABEc51) or (ABE1c99) or (ABU178b0) or (ABE337)

200. phospho-L-serine transport via diffusion (extracellular to periplasm)
   O-Phospho-L-serine [extracellular] <=> O-Phospho-L-serine [periplasm]
   Genes: (ABE337) or (ABEc51) or (ABU178b0) or (ABE1c99)

201. putrescine transport via diffusion (extracellular to periplasm)
   Putrescine [extracellular] <=> Putrescine [periplasm]
   Genes: (ABE337) or (ABEc51) or (ABU178b0) or (ABE1c99)

202. pyruvate transport via diffusion (extracellular to periplasm)
   Pyruvate [extracellular] <=> Pyruvate [periplasm]
   Genes: (ABE337) or (ABEc51) or (ABU178b0) or (ABE1c99)

203. Ribose 5-phosphate transport via diffusion (extracellular to periplasm)
   alpha-D-Ribose 5-phosphate [extracellular] <=> alpha-D-Ribose 5-phosphate [periplasm]
   Genes: (ABE337) or (ABEc51) or (ABU178b0) or (ABE1c99)

204. ribose transport via diffusion (extracellular to periplasm)
   D-Ribose [extracellular] <=> D-Ribose [periplasm]
   Genes: (ABE337) or (ABEc51) or (ABU178b0) or (ABE1c99)

205. L-rhamnose transport via diffusion (extracellular to periplasm)
   L-Rhamnose [extracellular] <=> L-Rhamnose [periplasm]
   Genes: (ABE337) or (ABEc51) or (ABU178b0) or (ABE1c99)

206. D-sorbitol transport via diffusion (extracellular to periplasm)
   D-Sorbitol [extracellular] <=> D-Sorbitol [periplasm]
   Genes: (ABE337) or (ABEc51) or (ABU178b0) or (ABE1c99)

207. L-serine transport via diffusion (extracellular to periplasm)
   L-Serine [extracellular] <=> L-Serine [periplasm]
   Genes: (ABE337) or (ABEc51) or (ABU178b0) or (ABE1c99)

208. shikimate transport via diffusion (extracellular to periplasm)
   Shikimate [extracellular] <=> Shikimate [periplasm]
   Genes: (ABE337) or (ABEc51) or (ABU178b0) or (ABE1c99)

209. SO2 transport via diffusion (extracellular to periplasm)
   sulfur dioxide [extracellular] <=> sulfur dioxide [periplasm]
   Genes: (ABE337) or (ABEc51) or (ABU178b0) or (ABE1c99)

210. sulfite transport via diffusion (extracellular to periplasm)
   Sulfite [extracellular] <=> Sulfite [periplasm]
   Genes: (ABU178b0) or (ABE1c99) or (ABE337) or (ABEc51)

211. sulfate transport via diffusion (extracellular to periplasm)
   Sulfate [extracellular] <=> Sulfate [periplasm]
   Genes: (ABE337) or (ABEc51) or (ABU178b0) or (ABE1c99)

212. spermidine transport via diffusion (extracellular to periplasm)
   Spermidine [extracellular] <=> Spermidine [periplasm]
   Genes: (ABE337) or (ABEc51) or (ABU178b0) or (ABE1c99)

213. succinate transport via diffusion (extracellular to periplasm)
   Succinate [extracellular] <=> Succinate [periplasm]
   Genes: (ABE337) or (ABEc51) or (ABU178b0) or (ABE1c99)

214. sucrose transport transport via diffusion (extracellular to periplasm)
   Sucrose [extracellular] <=> Sucrose [periplasm]
   Genes: (ABE337) or (ABEc51) or (ABU178b0) or (ABE1c99)

215. sulfoaceate transport via diffusion (extracellular to periplasm)
   sulfoacetate [extracellular] <=> sulfoacetate [periplasm]
   Genes: (ABE337) or (ABEc51) or (ABU178b0) or (ABE1c99)

216. Tartrate transport via diffusion (extracellular to periplasm)
   L-tartrate [extracellular] <=> L-tartrate [periplasm]
   Genes: (ABE337) or (ABEc51) or (ABU178b0) or (ABE1c99)

217. taurine transport via diffusion (extracellular to periplasm)
   Taurine [extracellular] <=> Taurine [periplasm]
   Genes: (ABE337) or (ABEc51) or (ABU178b0) or (ABE1c99)

218. Thiocyanate transport via diffusion (extracellular to periplasm)
   Thiocyanate [extracellular] <=> Thiocyanate [periplasm]
   Genes: (ABE337) or (ABEc51) or (ABU178b0) or (ABE1c99)

219. thymidine transport via diffusion (extracellular to periplasm)
   Thymidine [extracellular] <=> Thymidine [periplasm]
   Genes: (ABE337) or (ABEc51) or (ABU178b0) or (ABE1c99)

220. Thiamine transport via diffusion (extracellular to periplasm)
   Thiamin [extracellular] <=> Thiamin [periplasm]
   Genes: (ABE337) or (ABEc51) or (ABU178b0) or (ABE1c99)

221. phospho-L-threonine transport via diffusion (extracellular to periplasm)
   L-Threonine O-3-phosphate [extracellular] <=> L-Threonine O-3-phosphate [periplasm]
   Genes: (ABE337) or (ABEc51) or (ABU178b0) or (ABE1c99)

222. L-threonine transport via diffusion (extracellular to periplasm)
   L-Threonine [extracellular] <=> L-Threonine [periplasm]
   Genes: (ABE337) or (ABEc51) or (ABU178b0) or (ABE1c99)

223. thymine transport via diffusion (extracellular to periplasm)
   Thymine [extracellular] <=> Thymine [periplasm]
   Genes: (ABU178b0) or (ABE1c99) or (ABE337) or (ABEc51)

224. Trimethylamine N-oxide transport via diffusion (extracellular to periplasm)
   Trimethylamine N-oxide [extracellular] <=> Trimethylamine N-oxide [periplasm]
   Genes: (ABE337) or (ABEc51) or (ABU178b0) or (ABE1c99)

225. Trimethylamine transport via diffusion (extracellular to periplasm)
   trimethylamine [extracellular] <=> trimethylamine [periplasm]
   Genes: (ABE337) or (ABEc51) or (ABU178b0) or (ABE1c99)

226. trehalose transport via diffusion (extracellular to periplasm)
   Trehalose [extracellular] <=> Trehalose [periplasm]
   Genes: (ABE337) or (ABEc51) or (ABU178b0) or (ABE1c99)

227. L-tryptophan transport via diffusion (extracellular to periplasm)
   L-Tryptophan [extracellular] <=> L-Tryptophan [periplasm]
   Genes: (ABE337) or (ABEc51) or (ABU178b0) or (ABE1c99)

228. thiosulfate transport via diffusion (extracellular to periplasm)
   Thiosulfate [extracellular] <=> Thiosulfate [periplasm]
   Genes: (ABE337) or (ABEc51) or (ABU178b0) or (ABE1c99)

229. tungstate transport via diffusion (extracellular to periplasm)
   tungstate [extracellular] <=> tungstate [periplasm]
   Genes: (ABEc51) or (ABE1c99) or (ABU178b0) or (ABE337)

230. tyramine transport via diffusion (extracellular to periplasm)
   Tyramine [extracellular] <=> Tyramine [periplasm]
   Genes: (ABE337) or (ABEc51) or (ABU178b0) or (ABE1c99)

231. phopho-L-tyrosine transport via diffusion (extracellular to periplasm)
   Phosphotyrosine [extracellular] <=> Phosphotyrosine [periplasm]
   Genes: (ABE337) or (ABEc51) or (ABU178b0) or (ABE1c99)

232. L-tyrosine transport via diffusion (extracellular to periplasm)
   L-Tyrosine [extracellular] <=> L-Tyrosine [periplasm]
   Genes: (ABE337) or (ABEc51) or (ABU178b0) or (ABE1c99)

233. UDP-N-acetyl-D-glucosamine transport via diffusion (extracellular to periplasm)
   UDP-N-acetyl-D-glucosamine [extracellular] <=> UDP-N-acetyl-D-glucosamine [periplasm]
   Genes: (ABE337) or (ABEc51) or (ABU178b0) or (ABE1c99)

234. UDP-N-acetyl-D-galactosamine transport via diffusion (extracellular to periplasm)
   UDP-N-acetyl-D-galactosamine [extracellular] <=> UDP-N-acetyl-D-galactosamine [periplasm]
   Genes: (ABE337) or (ABEc51) or (ABU178b0) or (ABE1c99)

235. UDPgalactose transport via diffusion (extracellular to periplasm)
   UDPgalactose [extracellular] <=> UDPgalactose [periplasm]
   Genes: (ABE337) or (ABEc51) or (ABU178b0) or (ABE1c99)

236. UDP-D-glucuronate transport via diffusion (extracellular to periplasm)
   UDP-D-glucuronate [extracellular] <=> UDP-D-glucuronate [periplasm]
   Genes: (ABE337) or (ABEc51) or (ABU178b0) or (ABE1c99)

237. UDPglucose transport via diffusion (extracellular to periplasm)
   UDPglucose [extracellular] <=> UDPglucose [periplasm]
   Genes: (ABE337) or (ABEc51) or (ABU178b0) or (ABE1c99)

238. UMP transport via diffusion (extracellular to periplasm)
   UMP [extracellular] <=> UMP [periplasm]
   Genes: (ABEc51) or (ABU178b0) or (ABE1c99) or (ABE337)

239. uracil transport via diffusion (extracellular to periplasm)
   Uracil [extracellular] <=> Uracil [periplasm]
   Genes: (ABE337) or (ABEc51) or (ABU178b0) or (ABE1c99)

240. Urea transport via diffusion (extracellular to periplasm)
   Urea [extracellular] <=> Urea [periplasm]
   Genes: (ABE337) or (ABEc51) or (ABU178b0) or (ABE1c99)

241. L-valine transport via diffusion (extracellular to periplasm)
   L-Valine [extracellular] <=> L-Valine [periplasm]
   Genes: (ABE337) or (ABEc51) or (ABU178b0) or (ABE1c99)

242. xanthine transport via diffusion (extracellular to periplasm)
   Xanthine [extracellular] <=> Xanthine [periplasm]
   Genes: (ABE337) or (ABEc51) or (ABU178b0) or (ABE1c99)

243. XMP transport via diffusion (extracellular to periplasm)
   Xanthosine 5'-phosphate [extracellular] <=> Xanthosine 5'-phosphate [periplasm]
   Genes: (ABE337) or (ABEc51) or (ABU178b0) or (ABE1c99)

244. xanthosine transport via diffusion (extracellular to periplasm)
   Xanthosine [extracellular] <=> Xanthosine [periplasm]
   Genes: (ABE337) or (ABEc51) or (ABU178b0) or (ABE1c99)

245. D-xylose transport via diffusion (extracellular to periplasm)
   D-Xylose [extracellular] <=> D-Xylose [periplasm]
   Genes: (ABE337) or (ABEc51) or (ABU178b0) or (ABE1c99)

246. L-xylulose transport via diffusion (extracellular to periplasm)
   L-Xylulose [extracellular] <=> L-Xylulose [periplasm]
   Genes: (ABE337) or (ABEc51) or (ABU178b0) or (ABE1c99)

247. zinc (Zn+2) transport via diffusion (extracellular to periplasm)
   Zinc [extracellular] <=> Zinc [periplasm]
   Genes: (ABE337) or (ABEc51) or (ABU178b0) or (ABE1c99)